Lactobacillus reuteri strain 111v (Tjmoutinho/Lactobacillus): Phenylalanine metabolism
Organism: Limosilactobacillus reuteri
5 reactions and 4 genes.
The model file names no subsystems; reactions are grouped by the subsystem or pathway that their identifiers have in BiGG, VMH, KEGG or MetaCyc, so a group may be only a fragment of its pathway.

reaction | equation | compartment | EC | gene rule | PMID
rxn01843_c: 2-phenylacetamide amidohydrolase | H2O + H+ + 2-Phenylacetamide <-> NH3 + PACT | cytosol | 3.5.1.4 | 1598_._329_._peg_._766 | -
rxn00171_c: acetaldehyde:NAD+ oxidoreductase (CoA-acetylating) | NAD + CoA + Acetaldehyde <-> NADH + Acetyl-CoA + H+ | cytosol | 1.2.1.10 | 1598_._329_._peg_._741 | -
rxn01895_c: 2-Hydroxy-6-oxonona-2,4-diene-1,9-dioate succinylhydrolase | H2O + 2-Hydroxy-6-oxonona-2,4-diene-1,9-dioate -> Succinate + H+ + Oxopent-4-enoate | cytosol | 3.7.1.-, 3.7.1.14 | 1598_._329_._peg_._218 | -
rxn04604_c: 2-hydroxy-6-ketononotrienedioate hydrolase | H2O + 2-Hydroxy-6-ketononatrienedioate -> H+ + Fumarate + Oxopent-4-enoate | cytosol | 3.7.1.-, 3.7.1.14 | 1598_._329_._peg_._218 | -
rxn04750_c: (S)-3-hydroxyacyl-CoA:NAD+ oxidoreductase | NAD + 4 H+ + (3S)-3-Hydroxyadipyl-CoA <-> NADH + 3-Oxoadipyl-CoA | cytosol | 1.1.1.157, 1.1.1.35 | 1598_._329_._peg_._184 or 1598_._329_._peg_._184 | -

Genes: 1598_._329_._peg_._766, 1598_._329_._peg_._741, 1598_._329_._peg_._218, 1598_._329_._peg_._184